One subsystem of bin79.mdl (vicru93/Community-scale-metabolic-modelling-in-AD), a genome-scale metabolic model of an organism or community that the file does not name: 5 reactions and 6 genes.
The model file names no subsystems; reactions are grouped by the subsystem or pathway that their identifiers have in BiGG, VMH, KEGG or MetaCyc, so a group may be only a fragment of its pathway.

1. (3R)-3-Hydroxybutanoyl-CoA hydro-lyase, EC 4.2.1.55
   (R)-3-Hydroxybutanoyl-CoA <-> H2O + Crotonyl-CoA  (cytosol)
   Genes: bin79.fa_assembly.RAST.CDS.146 and bin79.fa_assembly.RAST.CDS.146_mRNA

2. (R)-Glycerate:NAD+ oxidoreductase, EC 1.1.1.60
   NAD + Glycerate <-> NADH + H+ + Tartronate semialdehyde  (cytosol)
   Genes: bin79.fa_assembly.RAST.CDS.655 and bin79.fa_assembly.RAST.CDS.655_mRNA

3. (R)-Glycerate:NADP+ oxidoreductase, EC 1.1.1.60
   NADP + Glycerate <-> NADPH + H+ + Tartronate semialdehyde  (cytosol)
   Genes: bin79.fa_assembly.RAST.CDS.655 and bin79.fa_assembly.RAST.CDS.655_mRNA

4. aldehyde dehydrogenase (glyoxylate, NAD)
   H2O + NAD + Glyoxalate <-> NADH + 2 H+ + Oxalate  (cytosol)
   Genes: bin79.fa_assembly.RAST.CDS.929 and bin79.fa_assembly.RAST.CDS.929_mRNA

5. 10-Formyltetrahydrofolate amidohydrolase, EC 3.5.1.10
   H2O + 10-Formyltetrahydrofolate -> Formate + H+ + Tetrahydrofolate  (cytosol)

Genes: bin79.fa_assembly.RAST.CDS.146, bin79.fa_assembly.RAST.CDS.146_mRNA, bin79.fa_assembly.RAST.CDS.655, bin79.fa_assembly.RAST.CDS.655_mRNA, bin79.fa_assembly.RAST.CDS.929, bin79.fa_assembly.RAST.CDS.929_mRNA

Subsystem: Glyoxylate and dicarboxylate metabolism